Casini2022 - Methanothermobacter thermautotrophicus Z-245 (zoey-rw/soil_microbe_GEMs): Methanogenesis: H2 Activation
Organism: Methanothermobacter thermautotrophicus
5 reactions and 50 genes.

1. MvhADG: F420-non reducing [NiFe]-hydrogenase associated with HdrABC: heterodisulfide reductase
   2 H2, dihydrogen + oxidized ferredoxin + CoB-CoM heterodisulfide, Coenzyme M-HTP heterodisulfide, CoM-S-S-CoB, Coenzyme M 7-mercaptoheptanoylthreonine-phosphate heterodisulfide <=> reduced ferredoxin + coenzyme M, 2-mercaptoethanesulfonate, 2-mercaptoethanesulphonic acid + coenzyme B, HTP + 2 Intracellular proton, H+_c  (cytosol)
   Genes: ISG36_RS05565 and mvhG and mvhA and mvhB and hdrA and hdrB and ISG36_09045

2. FrhABG: F420 reducing NiFe hydrogenase, EC 1.12.98.1
   H2, dihydrogen + oxidized coenzyme F420 (8-hydroxy-5-deazaflavin) + Intracellular proton, H+_c <=> reduced coenzyme F420 (8-hydroxy-5-deazaflavin)  (cytosol)
   Genes: frhA and frhD and frhG and frhB
   KEGG R03025

3. Hmd: Fe hydrogenase H2 forming methylene H4MPT dehydrogenase, EC 1.12.98.2
   5,10-Methenyltetrahydromethanopterin + H2, dihydrogen <=> 5,10-Methylenetetrahydromethanopterin + Intracellular proton, H+_c  (cytosol)
   Genes: hmd
   KEGG R04455

4. EhaA-T: Energy-converting [NiFe]-hydrogenase; membraneassociated; Na+-dependent; mainly anabolic function, EC 1.12.7.2
   2 Sodium cation, Na+_e [extracellular] + H2, dihydrogen [cytosol] + oxidized ferredoxin [cytosol] => 2 Intracellular proton, H+_c [cytosol] + 2 Sodium cation, Na+_c [cytosol] + reduced ferredoxin [cytosol]
   Genes: ehaA and ISG36_RS01905 and ISG36_RS01910 and ISG36_RS01915 and ISG36_RS01920 and ISG36_RS01925 and ISG36_RS01930 and ISG36_RS01935 and ISG36_RS01940 and ISG36_RS01945 and ISG36_RS01950 and ISG36_RS01955 and ISG36_RS01960 and ISG36_RS01965 and ISG36_RS01970 and ISG36_RS01975 and ISG36_RS01980 and ISG36_RS01985 and ISG36_RS01990 and ISG36_RS01995 and ISG36_RS02000
   KEGG R00019

5. EhbA-Q: Energy-converting [NiFe]-hydrogenase; membraneassociated; Na+-dependent; mainly anabolic function, EC 1.12.7.2
   2 Sodium cation, Na+_e [extracellular] + H2, dihydrogen [cytosol] + oxidized ferredoxin [cytosol] => 2 Intracellular proton, H+_c [cytosol] + 2 Sodium cation, Na+_c [cytosol] + reduced ferredoxin [cytosol]
   Genes: ISG36_RS06050 and ISG36_RS06055 and ISG36_RS06060 and ISG36_RS06065 and ISG36_RS06070 and ISG36_RS06075 and ISG36_RS06080 and ISG36_RS06085 and ISG36_RS06090 and ISG36_RS06095 and ISG36_RS06100 and ehbF and ISG36_RS06110 and ISG36_RS06115 and ISG36_RS06120 and ISG36_RS06125 and ISG36_RS06130
   KEGG R00019

Genes: ISG36_RS05565, mvhG, mvhA, mvhB, hdrA, hdrB, ISG36_09045, frhA, frhD, frhG, frhB, hmd, ehaA, ISG36_RS01905, ISG36_RS01910, ISG36_RS01915, ISG36_RS01920, ISG36_RS01925, ISG36_RS01930, ISG36_RS01935, ISG36_RS01940, ISG36_RS01945, ISG36_RS01950, ISG36_RS01955, ISG36_RS01960, ISG36_RS01965, ISG36_RS01970, ISG36_RS01975, ISG36_RS01980, ISG36_RS01985, ISG36_RS01990, ISG36_RS01995, ISG36_RS02000, ISG36_RS06050, ISG36_RS06055, ISG36_RS06060, ISG36_RS06065, ISG36_RS06070, ISG36_RS06075, ISG36_RS06080, ISG36_RS06085, ISG36_RS06090, ISG36_RS06095, ISG36_RS06100, ehbF, ISG36_RS06110, ISG36_RS06115, ISG36_RS06120, ISG36_RS06125, ISG36_RS06130